KBase model GCF_000284095.1: Amino sugar and nucleotide sugar metabolism
Organism: Selenomonas ruminantium subsp. lactilytica TAM6421
15 reactions and 17 genes.
The model file names no subsystems; reactions are grouped by the subsystem or pathway that their identifiers have in BiGG, VMH, KEGG or MetaCyc, so a group may be only a fragment of its pathway.

reaction | equation | compartment | EC | gene rule | PMID
CDPglucose 4,6-hydro-lyase | CDP-glucose => H2O + CDP-4-dehydro-6-deoxy-D-glucose | cytosol | 4.2.1.45 | SELR_RS03050 | -
N-Acetyl-D-glucosamine-6-phosphate amidohydrolase | H2O + N-Acetyl-D-glucosamine 6-phosphate <=> Acetate + D-Glucosamine phosphate | cytosol | 3.5.1.25 | SELR_RS10845 | -
D-glucosamine-6-phosphate aminohydrolase (ketol isomerizing) | H2O + D-Glucosamine phosphate => NH3 + D-fructose-6-phosphate | cytosol | 3.5.99.6 | SELR_RS09665 | -
D-Glucosamine 1-phosphate 1,6-phosphomutase | D-Glucosamine1-phosphate <=> D-Glucosamine phosphate | cytosol | 5.4.2.10 | SELR_RS04620 | -
UDP-N-acetylmuramate:NADP+ oxidoreductase | NADP + UDP-MurNAc <=> NADPH + H+ + UDP-N-acetylglucosamine enolpyruvate | cytosol | 1.1.1.158, 1.3.1.98 | SELR_RS06110 | -
Phosphoenolpyruvate:UDP-N-acetyl-D-glucosamine 1-carboxyvinyl-transferase | UDP-N-acetylglucosamine + Phosphoenolpyruvate <=> Phosphate + UDP-N-acetylglucosamine enolpyruvate | cytosol | 2.5.1.7 | SELR_RS00920 | -
chitobiose N-acetylglucosaminohydrolase | H2O + Chitobiose => 2 N-Acetyl-D-glucosamine | cytosol | 3.2.1.52 | SELR_RS01775 | -
Acetyl-CoA:D-glucosamine-1-phosphate N-acetyltransferase | Acetyl-CoA + D-Glucosamine1-phosphate => CoA + H+ + N-Acetyl-D-glucosamine1-phosphate | cytosol | 2.3.1.157 | SELR_RS09620 | -
UTP:N-acetyl-alpha-D-glucosamine-1-phosphate uridylyltransferase | UTP + N-Acetyl-D-glucosamine1-phosphate <=> PPi + UDP-N-acetylglucosamine | cytosol | 2.7.7.23 | SELR_RS09620 | -
UDP-N-acetyl-D-glucosamine 2-epimerase | H2O + UDP-N-acetylglucosamine => UDP + N-Acetyl-D-mannosamine | cytosol | 3.2.1.183, 5.1.3.14 | SELR_RS13160 | -
phosphoenolpyruvate:N-acetyl-D-mannosamine C-(1-carboxyvinyl)transferase (phosphate-hydrolysing, 2-carboxy-2-oxoethyl-forming) | H2O + Phosphoenolpyruvate + N-Acetyl-D-mannosamine => Phosphate + Neu5Ac | cytosol | 2.5.1.56, 4.1.3.19 | SELR_RS12040 | -
CTP:N-acetylneuraminate cytidylyltransferase | CTP + Neu5Ac => PPi + H+ + CMP-N-acetylneuraminate | cytosol | 2.7.7.43 | SELR_RS12045 | -
ATP:N-acyl-D-mannosamine 6-phosphotransferase | ATP + N-Acetyl-D-mannosamine <=> ADP + H+ + N-Acetylmannosamine 6-phosphate | cytosol | 2.7.1.60 | SELR_RS02535 and SELR_RS09010 | -
UDP-N-acetyl-D-glucosamine 4-epimerase | UDP-N-acetylglucosamine <=> UDP-N-acetyl-D-galactosamine | cytosol | 5.1.3.2, 5.1.3.7 | SELR_RS03070 and SELR_RS11550 and SELR_RS13665 and SELR_RS03105 | -
UDP-N-acetyl-D-glucosamine 2-epimerase | UDP-N-acetylglucosamine <=> UDP-N-acetyl-D-mannosamine | cytosol | 5.1.3.14 | SELR_RS13160 | -

Genes: SELR_RS03050, SELR_RS12045, SELR_RS13160, SELR_RS03070, SELR_RS11550, SELR_RS13665, SELR_RS03105, SELR_RS10845, SELR_RS12040, SELR_RS02535, SELR_RS09010, SELR_RS09665, SELR_RS06110, SELR_RS00920, SELR_RS01775, SELR_RS09620, SELR_RS04620